One subsystem of output_pathwaytools_sf301 (PaulineGHG/aucomana), a genome-scale metabolic model of an organism or community that the file does not name: 7 reactions and 8 genes.

1. enolase
   2-phospho-D-glycerate ⇌ H2O + phosphoenolpyruvate  (cytosol)
   Genes: SF2794

2. pyruvate kinase I
   H+ + phosphoenolpyruvate + ADP → ATP + pyruvate  (cytosol)
   Genes: (SF1864) or (SF1705)

3. phosphoenolpyruvate synthase
   H2O + ATP + pyruvate ⇌ 2 H+ + phosphate + phosphoenolpyruvate + AMP  (cytosol)
   Genes: SF1528

4. putative 2,3-bisphosphoglycerate-independent phosphoglycerate mutase
   2-phospho-D-glycerate ⇌ 3-phospho-D-glycerate  (cytosol)
   Genes: SF3651

5. fructose-bisphosphate aldolase, class II
   β-D-fructose 1,6-bisphosphate ⇌ glycerone phosphate + D-glyceraldehyde 3-phosphate  (cytosol)
   Genes: SF2910

6. triosephosphate isomerase
   D-glyceraldehyde 3-phosphate ⇌ glycerone phosphate  (cytosol)
   Genes: SF3997

7. glucosephosphate isomerase
   D-glucopyranose 6-phosphate ⇌ β-D-fructofuranose 6-phosphate  (cytosol)
   Genes: SF4180

Subsystem: glycolysis V (Pyrococcus)